EMBL GEMs Treponema medium ATCC 700293: Glycolysis / Gluconeogenesis
Organism: Treponema medium ATCC 700293
26 reactions and 27 genes.
The model file names no subsystems; reactions are grouped by the subsystem or pathway that their identifiers have in BiGG, VMH, KEGG or MetaCyc, so a group may be only a fragment of its pathway.

- Ethanol + NADP+ <=> Acetaldehyde + H+ + NADPH in the cytosol. Alcohol dehydrogenase (ethanol, NADP) (EC 1.1.1.1, 1.1.1.184, 1.1.1.2), encoded by WP_040859242.1.
- D-Glycerate 2-phosphate <=> H2O + Phosphoenolpyruvate in the cytosol. Enolase (EC 4.2.1.11), encoded by WP_016524131.1.
- ADP + H+ + Phosphoenolpyruvate => ATP + Pyruvate in the cytosol. Pyruvate kinase (EC 2.7.1.40), encoded by WP_016522291.1 or WP_016522697.1.
- L-Lactate + NAD+ <=> H+ + NADH + Pyruvate in the cytosol. L-lactate dehydrogenase (EC 1.1.1.27), encoded by WP_016522486.1.
- CoA + Pyruvate + 2 Oxidized ferredoxin => Acetyl-CoA + CO2 + H+ + 2 Reduced ferredoxin in the cytosol. Pyruvate-ferredoxin oxidoreductase (EC 1.2.7.1, 1.2.7.11), encoded by WP_016522206.1.
- ATP + H2O + Pyruvate => AMP + 2 H+ + Phosphoenolpyruvate + Phosphate in the cytosol. Phosphoenolpyruvate synthase (EC 2.7.9.2), encoded by WP_016523159.1.
- D-Glucose 1-phosphate + H2O => D-Glucose + Phosphate in the periplasm. Glucose-1-phosphatase (EC 3.1.3.10), encoded by WP_016523314.1.
- Beta D glucose 6 phosphate <=> D-Fructose 6-phosphate in the cytosol. Glucose 6 phosphate isomerase (EC 5.3.1.9), encoded by WP_016523542.1.
- ATP + D-Fructose 6-phosphate => ADP + D-Fructose 1,6-bisphosphate + H+ in the cytosol. Phosphofructokinase (EC 2.7.1.11), encoded by WP_016670462.1.
- D-Fructose 1,6-bisphosphate <=> Dihydroxyacetone phosphate + Glyceraldehyde 3-phosphate in the cytosol. Fructose-bisphosphate aldolase (EC 4.1.2.13), encoded by WP_016522511.1 or WP_016524298.1.
- Dihydroxyacetone phosphate <=> Glyceraldehyde 3-phosphate in the cytosol. Triose-phosphate isomerase (EC 5.3.1.1), encoded by WP_016523412.1 or WP_016523900.1.
- Glyceraldehyde 3-phosphate + NAD+ + Phosphate <=> 3-Phospho-D-glyceroyl phosphate + H+ + NADH in the cytosol. Glyceraldehyde-3-phosphate dehydrogenase (EC 1.2.1.59), encoded by WP_016523140.1.
- 3-Phospho-D-glyceroyl phosphate + H+ + NADPH => Glyceraldehyde 3-phosphate + NADP+ + Phosphate in the cytosol. Glyceraldehyde-3-phosphate dehydrogenase (NAD(P)+) (phosphorylating) (EC 1.2.1.59), encoded by WP_016523140.1.
- 3-Phospho-D-glycerate + ATP <=> 3-Phospho-D-glyceroyl phosphate + ADP in the cytosol. Phosphoglycerate kinase (EC 2.7.2.3), encoded by WP_016523412.1.
- D-Fructose 1,6-bisphosphate + H2O => D-Fructose 6-phosphate + Phosphate in the cytosol. Fructose-bisphosphatase (EC 3.1.3.11), encoded by WP_016522860.1 or WP_084762255.1.
- D-Fructose 6-phosphate + Diphosphate => D-Fructose 1,6-bisphosphate + H+ + Phosphate in the cytosol. Phosphofructokinase (ppi-dependent (EC 2.7.1.90), encoded by WP_016524203.1.
- D-Glucose 6-phosphate <=> D-Fructose 6-phosphate in the cytosol. Glucose-6-phosphate isomerase (EC 5.3.1.9), encoded by WP_016523542.1.
- GTP + Oxaloacetate => CO2 + GDP + Phosphoenolpyruvate in the cytosol. PEPCK re (EC 4.1.1.32), encoded by WP_016524292.1.
- D-Glycerate 2-phosphate <=> 3-Phospho-D-glycerate in the cytosol. Phosphoglycerate mutase (EC 5.4.2.12), encoded by WP_016522401.1 or WP_016523597.1 or WP_016523849.1.
- D-Glucose 6-phosphate + H2O => D-Glucose + Phosphate in the cytosol. Glucose-6-phosphate phosphatase (EC 3.1.3.9), encoded by WP_016523000.1.
- ATP + D-Glucose => ADP + D-Glucose 6-phosphate + H+ in the cytosol. Hexokinase (D-glucose:ATP) (EC 2.7.1.2), no gene assigned.
- Glycogen => Branching glycogen in the cytosol. 1,4-alpha-glucan branching enzyme (glycogen -> bglycogen) (EC 2.4.1.18), no gene assigned.
- Branching glycogen + Phosphate => D-Glucose 1-phosphate in the cytosol. Glycogen phosphorylase (EC 2.4.1.1), encoded by WP_016522351.1.
- ATP + D-Glucose 1-phosphate + H+ => ADPglucose + Diphosphate in the cytosol. Glucose-1-phosphate adenylyltransferase (EC 2.7.7.27), encoded by WP_016522979.1 or WP_016523314.1.
- ADPglucose => ADP + Glycogen + H+ in the cytosol. Glycogen synthase (ADPGlc) (EC 2.4.1.21), encoded by WP_016524125.1 or WP_016670488.1.
- Glycogen + Phosphate => D-Glucose 1-phosphate in the cytosol. Glycogen phosphorylase, encoded by WP_016522351.1.

Genes: WP_040859242.1, WP_016524131.1, WP_016522511.1, WP_016524298.1, WP_016522860.1, WP_084762255.1, WP_016523314.1, WP_016523542.1, WP_016523000.1, WP_016523140.1, WP_016522351.1, WP_016524125.1, WP_016670488.1, WP_016522979.1, WP_016522486.1, WP_016524292.1, WP_016670462.1, WP_016524203.1, WP_016523412.1, WP_016522401.1, WP_016523597.1, WP_016523849.1, WP_016522206.1, WP_016523159.1, WP_016522291.1, WP_016522697.1, WP_016523900.1